One subsystem of KBase model GCF_000227745.2, a genome-scale metabolic model of Thiocystis violascens DSM 198: 12 reactions and 12 genes.
The model file names no subsystems; reactions are grouped by the subsystem or pathway that their identifiers have in BiGG, VMH, KEGG or MetaCyc, so a group may be only a fragment of its pathway.

1. phosphate:oxaloacetate carboxy-lyase (adding phosphate;phosphoenolpyruvate-forming), EC 4.1.1.31
   Phosphate + Oxaloacetate + H+ ⇌ H2O + CO2 + Phosphoenolpyruvate  (cytosol)
   Genes: THIVI_RS13645

2. ATP:pyruvate,phosphate phosphotransferase, EC 2.7.9.1
   ATP + Phosphate + Pyruvate ⇌ PPi + AMP + Phosphoenolpyruvate + 2 H+  (cytosol)
   Genes: THIVI_RS14805

3. oxaloacetate carboxy-lyase (pyruvate-forming), EC 1.1.1.38, 1.1.1.40, 4.1.1.112
   Oxaloacetate + H+ → CO2 + Pyruvate  (cytosol)
   Genes: THIVI_RS12110 or THIVI_RS12105

4. (R)-Lactate:ferricytochrome-c 2-oxidoreductase, EC 1.1.2.4
   2 Cytochrome c3+ + D-Lactate ⇌ Pyruvate + 2 H+ + 2 Cytochrome c2+  (cytosol)
   Genes: THIVI_RS11280

5. ATP:pyruvate,water phosphotransferase, EC 2.7.9.2
   H2O + ATP + Pyruvate → Phosphate + AMP + Phosphoenolpyruvate + 3 H+  (cytosol)
   Genes: THIVI_RS09215

6. (R)-Lactate:NAD+ oxidoreductase, EC 1.1.1.28
   NAD + D-Lactate ⇌ NADH + Pyruvate + H+  (cytosol)
   Genes: THIVI_RS11280

7. Acetyl phosphate phosphohydrolase, EC 3.6.1.7
   H2O + Acetylphosphate → Phosphate + Acetate + H+  (cytosol)
   Genes: THIVI_RS05525

8. (R)-S-Lactoylglutathione hydrolase, EC 3.1.2.6
   H2O + (R)-S-Lactoylglutathione → GSH + H+ + D-Lactate  (cytosol)
   Genes: THIVI_RS07575

9. (R)-S-Lactoylglutathione methylglyoxal-lyase (isomerizing), EC 4.4.1.5
   (R)-S-Lactoylglutathione ⇌ GSH + 2-Oxopropanal  (cytosol)
   Genes: THIVI_RS14670

10. acetyl-CoA:glyoxylate C-acetyltransferase (thioester-hydrolysing, carboxymethyl-forming), EC 2.3.3.9, 4.1.3.2
   H2O + Acetyl-CoA + Glyoxalate → CoA + H+ + L-Malate  (cytosol)
   Genes: THIVI_RS10395

11. (S)-malate:NAD+ oxidoreductase (decarboxylating), EC 1.1.1.38, 1.1.1.39
   NAD + L-Malate → NADH + CO2 + Pyruvate  (cytosol)
   Genes: THIVI_RS12170

12. (S)-Malate:NADP+ oxidoreductase(oxaloacetate-decarboxylating), EC 1.1.1.40
   NADP + L-Malate → NADPH + CO2 + Pyruvate  (cytosol)
   Genes: THIVI_RS12310

Subsystem: Pyruvate metabolism